AGORA2 Enterococcus faecalis TX1322: Nucleotide salvage pathway
Organism: Enterococcus faecalis TX1322
4 reactions and 3 genes.

1. Adenine Phosphoribosyltransferase (ADPT), EC 2.4.2.7, 2.4.2.8
   Adenine + 5-Phospho-alpha-D-ribose 1-diphosphate -> AMP + Diphosphate  (cytosol)
   Genes: 525278.3.peg.418

2. Guanine Phosphoribosyltransferase (GUAPRT), EC 2.4.2.22, 2.4.2.7, 2.4.2.8
   Guanine + 5-Phospho-alpha-D-ribose 1-diphosphate -> GMP + Diphosphate  (cytosol)
   Genes: 525278.3.peg.2464

3. Hypoxanthine Phosphoribosyltransferase (Hypoxanthine) (HXPRT), EC 2.4.2.8
   Hypoxanthine + 5-Phospho-alpha-D-ribose 1-diphosphate -> IMP + Diphosphate  (cytosol)
   Genes: 525278.3.peg.2464

4. uracil phosphoribosyltransferase (UPPRT), EC 2.4.2.9
   5-Phospho-alpha-D-ribose 1-diphosphate + uracil -> Diphosphate + UMP  (cytosol)
   Genes: 525278.3.peg.385